Cardiolipin Biosynthesis CL(i-13:0/i-13:0/a-13:0/i-13:0) (SMP0057231, PW058152)

Organism: Homo sapiens
Category: Disease

Description
Cardiolipin (CL) is an important component of the inner mitochondrial membrane where it constitutes about 20% of the total lipid composition. It is essential for the optimal function of numerous enzymes that are involved in mitochondrial energy metabolism. (Wikipedia) Cardiolipin biosynthesis occurs mainly in the mitochondria, but there also exists an alternative synthesis route for CDP-diacylglycerol that takes place in the endoplasmic reticulum. This second route may supplement this pathway. All membrane-localized enzymes are coloured dark green in the image. First, dihydroxyacetone phosphate (or glycerone phosphate) from glycolysis is used by the cytosolic enzyme glycerol-3-phosphate dehydrogenase [NAD(+)] to synthesize sn-glycerol 3-phosphate. Second, the mitochondrial outer membrane enzyme glycerol-3-phosphate acyltransferase esterifies an acyl-group to the sn-1 position of sn-glycerol 3-phosphate to form 1-acyl-sn-glycerol 3-phosphate (lysophosphatidic acid or LPA). Third, the enzyme 1-acyl-sn-glycerol-3-phosphate acyltransferase converts LPA into phosphatidic acid (PA or 1,2-diacyl-sn-glycerol 3-phosphate) by esterifying an acyl-group to the sn-2 position of the glycerol backbone. PA is then transferred to the inner mitochondrial membrane to continue cardiolipin synthesis. Fourth, magnesium-dependent phosphatidate cytidylyltransferase catalyzes the conversion of PA into CDP-diacylglycerol. Fifth, CDP-diacylglycerol--glycerol-3-phosphate 3-phosphatidyltransferase synthesizes phosphatidylglycerophosphate (PGP). Sixth, phosphatidylglycerophosphatase and protein-tyrosine phosphatase dephosphorylates PGP to form phosphatidylglycerol (PG). Last, cardiolipin synthase catalyzes the synthesis of cardiolipin by transferring a phosphatidyl group from a second CDP-diacylglycerol to PG. It requires a divalent metal cation cofactor. Newly synthesized cardiolipins undergo remodeling, a process carried out by the enzyme tafazzin. A mutated tafazzin gene disrupts this post-synthetic remodeling and causes Barth syndrome (BTHS), an X-linked human disease (PMID: 16973164). BTHS patients seem to lack acyl specificity and consequently, many potential cardiolipin species can exist (PMID: 16226238).

Reactions and transport
1. NADH + Dihydroxyacetone phosphate + Hydrogen Ion => NAD + Glycerol 3-phosphate; catalyst: Glycerol-3-phosphate dehydrogenase [NAD(+)], cytoplasmic (GPD1)
2. Isotridecanoyl-CoA + Glycerol 3-phosphate => Coenzyme A + LPA(i-13:0/0:0); catalyst: Glycerol-3-phosphate acyltransferase 1, mitochondrial (GPAM)
3. LPA(i-13:0/0:0) + Isotridecanoyl-CoA => Coenzyme A + PA(i-13:0/i-13:0); catalyst: 1-acyl-sn-glycerol-3-phosphate acyltransferase epsilon (AGPAT5)
4. Cytidine triphosphate + PA(i-13:0/i-13:0) => CDP-DG(i-13:0/i-13:0) + Pyrophosphate; catalyst: Phosphatidate cytidylyltransferase 2 (CDS2); EC 2.7.7.41
5. CDP-DG(i-13:0/i-13:0) + Glycerol 3-phosphate => Cytidine monophosphate + PGP(i-13:0/i-13:0); catalyst: CDP-diacylglycerol--glycerol-3-phosphate 3-phosphatidyltransferase, mitochondrial (PGS1); EC 2.7.8.5
6. Water + PGP(i-13:0/i-13:0) => Phosphate + PG(i-13:0/i-13:0); catalyst: Phosphatidylglycerophosphatase and protein-tyrosine phosphatase 1 (PTPMT1)
7. CDP-DG(a-13:0/i-13:0) + PG(i-13:0/i-13:0) => Cytidine monophosphate + CL(i-13:0/i-13:0/a-13:0/i-13:0); catalyst: Cardiolipin synthase (CRLS1)

Linked pathways
Glycolysis via Dihydroxyacetone phosphate

Proteins
Phosphatidate cytidylyltransferase 2 (CDS2, O95674); Cardiolipin synthase (CRLS1, Q9UJA2); CDP-diacylglycerol--glycerol-3-phosphate 3-phosphatidyltransferase, mitochondrial (PGS1, Q32NB8); Glycerol-3-phosphate acyltransferase 1, mitochondrial (GPAM, Q9HCL2); Glycerol-3-phosphate dehydrogenase [NAD(+)], cytoplasmic (GPD1, P21695); Phosphatidylglycerophosphatase and protein-tyrosine phosphatase 1 (PTPMT1, Q8WUK0); 1-acyl-sn-glycerol-3-phosphate acyltransferase epsilon (AGPAT5, Q9NUQ2)

Metabolites
CDP-DG(a-13:0/i-13:0); CDP-DG(i-13:0/i-13:0); CL(i-13:0/i-13:0/a-13:0/i-13:0); Coenzyme A; Cytidine monophosphate; Cytidine triphosphate; Dihydroxyacetone phosphate; Glycerol 3-phosphate; Hydrogen Ion; Isotridecanoyl-CoA; LPA(i-13:0/0:0); NAD; NADH; PA(i-13:0/i-13:0); PG(i-13:0/i-13:0); PGP(i-13:0/i-13:0); Phosphate; Pyrophosphate; Water

References
PMID 16678169, PMID 21173190, PMID 22409430, PMID 18238778, PMID 16460752, PMID 24549054, PMID 7772607, PMID 14702039, PMID 17974005